469618.10 (emmamglass/ProbioticsAndWomensHealth): Cyanoamino acid metabolism
Organism: Fusobacterium varium ATCC 27725
5 reactions and 6 genes.
The model file names no subsystems; reactions are grouped by the subsystem or pathway that their identifiers have in BiGG, VMH, KEGG or MetaCyc, so a group may be only a fragment of its pathway.
The model names genes by KEGG entries, such as ful:C4N20_10035. These are probably homologs, not this organism's own genes.

1. (5-Glutamyl)-peptide:amino-acid 5-glutamyltransferase, EC 2.3.2.2
   L-3-Cyanoalanine + L-Glutamate <-> gamma-Glutamyl-beta-cyanoalanine + H2O  (cytosol)
   Genes: ful:C4N20_10035 or ful:C4N20_09780 or fva:FV113G1_27300

2. alpha-Aminopropiononitrile aminohydrolase, EC 3.5.5.1
   alpha-Aminopropiononitrile + 2 H2O + H+ <-> NH3 + D-Alanine  (cytosol)
   Genes: ful:C4N20_08085 or gms:SOIL9_79060

3. gamma-Amino-gamma-cyanobutanoate aminohydrolase, EC 3.5.5.1
   4-Amino-4-cyanobutanoic acid + 2 H2O <-> NH3 + D-Glutamate  (cytosol)
   Genes: ful:C4N20_08085 or gms:SOIL9_79060

4. (R)-Prunasin beta-D-glucohydrolase, EC 3.2.1.118
   H2O + (R)-Prunasin <-> Mandelonitrile + ALPHA-D-GLUCOSE  (cytosol)
   Genes: now:GBF35_11770

5. amygdalin beta-glucosidase, EC 3.2.1.117
   (R)-Prunasin + ALPHA-D-GLUCOSE <-> (R)-Amygdalin + H2O  (cytosol)
   Genes: now:GBF35_11770

Genes: ful:C4N20_10035, ful:C4N20_09780, fva:FV113G1_27300, ful:C4N20_08085, gms:SOIL9_79060, now:GBF35_11770